154046.226 (emmamglass/ProbioticsAndWomensHealth): Porphyrin and chlorophyll metabolism
Organism: Hungatella hathewayi
41 reactions and 54 genes.
The model file names no subsystems; reactions are grouped by the subsystem or pathway that their identifiers have in BiGG, VMH, KEGG or MetaCyc, so a group may be only a fragment of its pathway.
Gene identifiers with a prefix, such as ruk:A4V00_01805, appear to be sequence matches in KEGG and can belong to other species.

reaction | equation | compartment | EC | gene rule | PMID
rxn35415_c: RXN-10642 | UroporphyrinogenI + 4 H+ → CoproporphyrinogenI + 4 CO2 | cytosol | 4.1.1.37 | ruk:A4V00_01805 or scp:HMPREF0833_11734 or lacy:A4V08_07715 | -
rxn15925_c: R09055 | 3-Hydroxyethylbacteriochlorophyllide a ⇌ Bacteriochlorophyllide a + 2 H+ | cytosol | 1.-.-.- | proc:Ptc2401_00668 | -
rxn04052_c: precorrin-8X methylmutase | Cobalt-precorrin 8 ⇌ Cobyrinate + H+ | cytosol | 5.4.1.2, 5.4.99.60 | cmp:Cha6605_1889 or chon:NIES4102_42590 or csh:Closa_2379 | -
rxn06979_c: Cobyrinate:L-Glutamine Amido-Ligase (Adp-Forming) | 2 H2O + 2 ATP + 2 L-Glutamine + Cobyrinate ⇌ Cob(II)yrinate diamide + 2 ADP + 2 Phosphate + 2 L-Glutamate + 2 H+ | cytosol | 6.3.5.11 | csh:Closa_2411 | -
rxn06887_c: rxn06887 | 2 H2O + 2 ATP + 2 L-Glutamine + Hydrogenobyrinate ⇌ Hydrogenobyrinate diamide + 2 ADP + 2 Phosphate + 2 L-Glutamate + 2 H+ | cytosol | 6.3.5.9 | csh:Closa_2411 | -
rxn03540_c: adenosylcobyric acid synthase (glutamine-hydrolysing) | 4 H2O + 4 ATP + 4 L-Glutamine + Adenosyl cobyrinate diamide ⇌ Adenosylcobyric acid + 4 ADP + 4 Phosphate + 4 L-Glutamate + 4 H+ | cytosol | 6.3.5.10 | csh:Closa_2380 | -
rxn24142_c: Adenosylcobinamide-Phosphate Synthase | ATP + (R)-1-Aminopropan-2-yl phosphate + Adenosylcobyric acid ⇌ ADP + Phosphate + H+ + Adenosyl cobinamide phosphate | cytosol | 6.3.1.10 | csh:Closa_2382 | -
rxn04413_c: rxn04413 | Adenosyl cobinamide + GTP ⇌ Adenosyl cobinamide phosphate + GDP + H+ | cytosol | 2.7.1.156 | csh:Closa_2383 or csh:Closa_2409 or mter:4434518_00431 or rey:O5Y_25435 | -
rxn03537_c: Adenosyl cobinamide phosphate guanyltransferase | GTP + Adenosyl cobinamide phosphate ⇌ Adenosylcobinamide-GDP + PPi | cytosol | 2.7.7.62 | csh:Closa_2383 or csh:Closa_2409 or mter:4434518_00431 or rey:O5Y_25435 | -
rxn19322_c: Cobs | Adenosylcobinamide-GDP + alpha-Ribazole ⇌ Calomide + H+ + GMP | cytosol | 2.7.8.26 | csh:Closa_2384 | -
rxn08194_c: Atp:Cob(I)Alamin Co-Beta-Adenosyltransferase | Cbl + ATP ⇌ Calomide + Triphosphate | cytosol | 2.5.1.17 | salx:SALLE_v1c00930 or csh:Closa_1572 or drm:Dred_1300 or csh:Closa_1311 | -
rxn05029_c: ATP:cobinamide Cobeta-adenosyltransferase | Cobinamide + ATP ⇌ Triphosphate + Adenosyl cobinamide | cytosol | 2.5.1.17 | salx:SALLE_v1c00930 or csh:Closa_1572 or csh:Closa_1311 | -
rxn03535_c: ATP:cob(I)yrinic acid-a,c-diamide Cobeta-adenosyltransferase | Cob(I)yrinate diamide + ATP ⇌ Adenosyl cobyrinate diamide + Triphosphate | cytosol | 2.5.1.17 | salx:SALLE_v1c00930 or csh:Closa_1572 or csh:Closa_1311 | -
rxn03536_c: Adenosyl cobinamide kinase | Adenosyl cobinamide + ATP ⇌ Adenosyl cobinamide phosphate + ADP + H+ | cytosol | 2.7.1.156 | csh:Closa_2383 or csh:Closa_2409 or mter:4434518_00431 or rey:O5Y_25435 | -
rxn05054_c: adenosylcobyric acid:(R)-1-aminopropan-2-ol ligase (ADP-forming) | 1-Aminopropan-2-ol + ATP + Adenosylcobyric acid ⇌ ADP + Phosphate + H+ + Adenosyl cobinamide | cytosol | 6.3.1.10 | csh:Closa_2382 | -
rxn10476_c: Hydrogenobyrinic-Acid-A,C-Diamide:Cobalt Cobalt-Ligase (Adp-Forming) | H2O + ATP + Co2+ + Hydrogenobyrinate diamide ⇌ ADP + Phosphate + 5 H+ + Cob(II)yrinate diamide | cytosol | 6.6.1.2 | ruk:A4V00_03225 or sgy:Sgly_0813 | -
rxn04385_c: L-threonine-O-3-phosphate carboxy-lyase | L-Threonine phosphate + H+ → (R)-1-Aminopropan-2-yl phosphate + CO2 | cytosol | 4.1.1.81 | csh:Closa_2381 or dsf:UWK_02762 | -
rxn38087_c: CobT | Dimethylbenzimidazole + Nicotinate ribonucleotide ⇌ H+ + Niacin + alpha-Ribazole 5'-phosphate | cytosol | 2.4.2.21 | bpsa:BBU_1201 or csh:Closa_2410 | -
rxn03150_c: alpha-ribazole 5-phosphate phosphatase | alpha-Ribazole 5'-phosphate + H2O → alpha-Ribazole + Phosphate | cytosol | 3.1.3.73 | thep:DYI95_010310 | -
rxn31826_c: Ferroxidase, Iron Ii:Oxygen Oxidoreductase | 4 Fe2+ + O2 + 4 H+ ⇌ 4 fe3 + 2 H2O | cytosol | 1.16.3.1 | slp:Slip_1660 or byl:A4V09_07695 or bsol:FSW04_14200 | -
rxn30743_c: (4-[2-carboxyethyl]-3-[carboxymethyl]pyrrol-2-yl)methyltransferase (hydrolysing) | 4 Porphobilinogen + H2O → Hydroxymethylbilane + 4 NH3 | cytosol | 2.5.1.61, 4.3.1.8 | csh:Closa_3081 | -
rxn31104_c: Hydroxymethylbilane hydro-lyase(cyclizing) | Hydroxymethylbilane ⇌ H2O + UroporphyrinogenIII | cytosol | 4.2.1.75 | csh:Closa_3080 or euz:DVS28_a3130 | -
rxn27432_c: Uroporphyrinogen Iii Decarboxylase | UroporphyrinogenIII + 4 H+ → CoproporphyrinogenIII + 4 CO2 | cytosol | 4.1.1.37 | ruk:A4V00_01805 or scp:HMPREF0833_11734 or lacy:A4V08_07715 | -
rxn32318_c: Coproporphyrinogen-Iii:S-Adenosyl-L-Methionine Oxidoreductase(Decarboxylating) | 2 S-Adenosyl-L-methionine + CoproporphyrinogenIII ⇌ 2 L-Methionine + ProtoporphyrinogenIX + 2 5'-Deoxyadenosine + 2 CO2 | cytosol | 1.3.98.3, 1.3.99.22 | ccm:Ccan_05530 or csh:Closa_0877 or csr:Cspa_c34350 or bmet:BMMGA3_03995 | -
rxn16331_c: protoporphyrinogen IX:menaquinone oxidoreductase | ProtoporphyrinogenIX + 3 mql7 ⇌ Protoporphyrin + 3 Menaquinol | cytosol | 1.3.5.3 | mhaz:BHR79_08075 | -
rxn38539_c: Magnesium-protoporphyrin IX chelatase | Mg + H2O + ATP + Protoporphyrin ⇌ Mg-protoporphyrin IX + ADP + Phosphate + 3 H+ | cytosol | 6.6.1.1 | mka:MK0192 or elq:Ga0102493_111846 | -
rxn35413_c: Uroporphyrinogen Methyltransferase | 2 S-Adenosyl-L-methionine + UroporphyrinogenIII ⇌ 2 S-Adenosyl-homocysteine + H+ + Precorrin 2 | cytosol | 2.1.1.107 | csh:Closa_3080 or bhk:B4U37_02485 | -
rxn07587_c: S-Adenosyl-L-Methionine:Cobalt-Precorrin-5B (C1)-Methyltransferase | S-Adenosyl-L-methionine + Cobalt-precorrin 5B ⇌ S-Adenosyl-homocysteine + Cobalt-precorrin 6 + H+ | cytosol | 2.1.1.195 | fpr:FP2_02770 or pth:PTH_0951 or fpa:FPR_29210 or csh:Closa_2418 | -
rxn02775_c: S-Adenosyl-L-methionine:precorrin-4 C20-methyltransferase | Precorrin 2 + S-Adenosyl-L-methionine ⇌ Precorrin 3A + S-Adenosyl-homocysteine + H+ | cytosol | 2.1.1.130 | csh:Closa_2417 | -
rxn14270_c: S-adenosyl-L-methionine:cobalt-factor-II C20-methyltransferase | S-Adenosyl-L-methionine + Cobalt-precorrin 2 ⇌ Cobalt-factor III + S-Adenosyl-homocysteine + H+ | cytosol | 2.1.1.151 | csh:Closa_2417 | -
rxn03491_c: S-Adenosyl-L-Methionine:1-Precorrin-6Y C5,15-Methyltransferase (C-12-Decarboxylating) | Precorrin 6B + 2 S-Adenosyl-L-methionine ⇌ Precorrin 8 + CO2 + 2 S-Adenosyl-homocysteine + 2 H+ | cytosol | 2.1.1.132 | cpy:Cphy_1379 | -
rxn03514_c: S-adenosyl-L-methionine:precorrin-4 C11 methyltransferase | Precorrin 4 + S-Adenosyl-L-methionine ⇌ Precorrin 5 + S-Adenosyl-homocysteine + H+ | cytosol | 2.1.1.133 | byl:A4V09_05535 | -
rxn30072_c: Precorrin-4 C11-Methyltransferase | Cobalt-precorrin 4 + S-Adenosyl-L-methionine ⇌ S-Adenosyl-homocysteine + Cobalt-precorrin 5 | cytosol | 2.1.1.133 | byl:A4V09_05535 | -
rxn03513_c: S-Adenosyl-L-methionine:precorrin-3B C17-methyltransferase | Precorrin 3B + S-Adenosyl-L-methionine ⇌ Precorrin 4 + S-Adenosyl-homocysteine + 2 H+ | cytosol | 2.1.1.131 | csh:Closa_2414 | -
rxn04047_c: precorrin-3B C17-methyltransferase | Cobalt-precorrin 3 + S-Adenosyl-L-methionine ⇌ Cobalt-precorrin 4 + S-Adenosyl-homocysteine + H+ | cytosol | 2.1.1.131 | csh:Closa_2414 | -
rxn30256_c: Cobalt-Precorrin5A Hydrolase | Cobalt-precorrin 5 + H2O ⇌ H+ + Acetaldehyde + Cobalt-precorrin 5B | cytosol | 3.7.1.12 | csh:Closa_2415 | -
rxn03512_c: Precorrin 8X 11,12-methylmutase | Precorrin 8 + 3 H+ ⇌ Hydrogenobyrinate | cytosol | 5.4.1.2, 5.4.99.61 | cmp:Cha6605_1889 or chon:NIES4102_42590 or csh:Closa_2379 | -
rxn02774_c: S-Adenosyl-L-methionine:uroporphyrin-III C-methyltransferase | NAD + Precorrin 2 ⇌ NADH + 2 H+ + Sirohydrochlorin | cytosol | 1.3.1.76 | csh:Closa_3082 | -
rxn37661_c: Anaerobic Cobalt Chelatase | Co2+ + Sirohydrochlorin ⇌ Cobalt-precorrin 2 + 2 H+ | cytosol | 4.99.1.3 | kal:KALB_1452 or csh:Closa_0816 or lgo:JCM16774_2166 | -
rxn28987_c: Sirohydrochlorin Ferrochelatase | Sirohydrochlorin + Fe2+ ⇌ Siroheme + 2 H+ | cytosol | 4.99.1.4 | csh:Closa_3082 | -
rxn04160_c: Atp-Dependent Ferredoxin:Protochlorophyllide-A 7,8-Oxidoreductase | Protochlorophyllide + H2O + ATP + H+ ⇌ Chlorophyllide + ADP + Phosphate | cytosol | 1.18.-.-, 1.3.7.7 | bbet:F8237_24790 | -

Genes: thep:DYI95_010310, kal:KALB_1452, csh:Closa_0816, lgo:JCM16774_2166, fpr:FP2_02770, pth:PTH_0951, fpa:FPR_29210, csh:Closa_2418, csh:Closa_2384, ruk:A4V00_01805, scp:HMPREF0833_11734, lacy:A4V08_07715, csh:Closa_2383, csh:Closa_2409, mter:4434518_00431, rey:O5Y_25435, proc:Ptc2401_00668, cmp:Cha6605_1889, chon:NIES4102_42590, csh:Closa_2379, csh:Closa_2381, dsf:UWK_02762, salx:SALLE_v1c00930, csh:Closa_1572, csh:Closa_1311, drm:Dred_1300, ccm:Ccan_05530, csh:Closa_0877, csr:Cspa_c34350, bmet:BMMGA3_03995, bpsa:BBU_1201, csh:Closa_2410, slp:Slip_1660, byl:A4V09_07695, bsol:FSW04_14200, csh:Closa_2417, csh:Closa_2415, csh:Closa_3081, cpy:Cphy_1379, csh:Closa_3080, euz:DVS28_a3130, bhk:B4U37_02485, bbet:F8237_24790, csh:Closa_3082, byl:A4V09_05535, csh:Closa_2414, csh:Closa_2411, csh:Closa_2380, mhaz:BHR79_08075, mka:MK0192, elq:Ga0102493_111846, ruk:A4V00_03225, sgy:Sgly_0813, csh:Closa_2382